Transport, Inner Membrane in Ilyobacter polytropus DSM 2926
Subsystem of KBase model GCF_000165505.1, a genome-scale metabolic model of Ilyobacter polytropus DSM 2926. It holds 40 reactions and 54 genes.
The model file names no subsystems; reactions are grouped by the subsystem or pathway that their identifiers have in BiGG, VMH, KEGG or MetaCyc, so a group may be only a fragment of its pathway.

1. Cob(1)alamin transport via ABC system, EC 3.6.3.33
   H2O [cytosol] + ATP [cytosol] + Cbl [extracellular space] -> ADP [cytosol] + Phosphate [cytosol] + H+ [cytosol] + Cbl [cytosol]
   Genes: ILYOP_RS13375 and ILYOP_RS13370

2. D-glucosamine transport via PEP:Pyr PTS
   Phosphoenolpyruvate [cytosol] + GLUM [extracellular space] <-> Pyruvate [cytosol] + D-Glucosamine phosphate [cytosol]
   Genes: ILYOP_RS03790 and ILYOP_RS08725

3. D-fructose transport via PEP:Pyr PTS
   Phosphoenolpyruvate [cytosol] + D-Fructose [extracellular space] <-> Pyruvate [cytosol] + D-fructose-1-phosphate [cytosol]
   Genes: ILYOP_RS06880 and ILYOP_RS03775 and ILYOP_RS03790 and ILYOP_RS08725

4. mannitol transport via PEP:Pyr PTS
   Phosphoenolpyruvate [cytosol] + D-Mannitol [extracellular space] <-> Pyruvate [cytosol] + D-mannitol-1-phosphate [cytosol]
   Genes: ILYOP_RS06315 and ILYOP_RS06330 and ILYOP_RS03790 and ILYOP_RS08725

5. maltose transport via PEP:Pyr PTS
   Phosphoenolpyruvate [cytosol] + Maltose [extracellular space] <-> Pyruvate [cytosol] + maltose-6-phosphate [cytosol]
   Genes: ILYOP_RS02475 and ILYOP_RS03790 and ILYOP_RS08725

6. sucrose transport via PEP:Pyr PTS
   Phosphoenolpyruvate [cytosol] + Sucrose [extracellular space] <-> Pyruvate [cytosol] + 6-Phosphosucrose [cytosol]
   Genes: ILYOP_RS11640 and ILYOP_RS03790 and ILYOP_RS08725

7. Galactitol transport via PEP:Pyr PTS
   Phosphoenolpyruvate [cytosol] + Dulcose [extracellular space] <-> Pyruvate [cytosol] + Galactitol 1-phosphate [cytosol]
   Genes: ILYOP_RS03790 and ILYOP_RS08725

8. N-Acetyl-D-glucosamine transport via PEP:Pyr PTS
   Phosphoenolpyruvate [cytosol] + N-Acetyl-D-glucosamine [extracellular space] <-> Pyruvate [cytosol] + N-Acetyl-D-glucosamine 6-phosphate [cytosol]
   Genes: ILYOP_RS03790 and ILYOP_RS05700 and ILYOP_RS11635 and ILYOP_RS05710 and ILYOP_RS08725

9. arbutin transport via PEP:Pyr PTS
   Phosphoenolpyruvate [cytosol] + Ursin [extracellular space] <-> Pyruvate [cytosol] + Arbutin-6P [cytosol]
   Genes: ILYOP_RS03790 and ILYOP_RS08725

10. D-sorbitol transport via PEP:Pyr PTS
   Phosphoenolpyruvate [cytosol] + Sorbitol [extracellular space] <-> Pyruvate [cytosol] + Sorbitol 6-phosphate [cytosol]
   Genes: ILYOP_RS03790 and ILYOP_RS08725

11. D-mannose transport via PEP:Pyr PTS
   Phosphoenolpyruvate [cytosol] + D-Mannose [extracellular space] <-> Pyruvate [cytosol] + D-mannose-6-phosphate [cytosol]
   Genes: ILYOP_RS03790 and ILYOP_RS08725

12. D-glucose transport via PEP:Pyr PTS
   D-Glucose [extracellular space] + Phosphoenolpyruvate [cytosol] <-> Pyruvate [cytosol] + D-glucose-6-phosphate [cytosol]
   Genes: (ILYOP_RS05695 and ILYOP_RS02485) or (ILYOP_RS05695 and ILYOP_RS03790 and ILYOP_RS02485 and ILYOP_RS08725) or ILYOP_RS02475

13. trehalose transport via PEP:Pyr PTS
   Phosphoenolpyruvate [cytosol] + TRHL [extracellular space] <-> Pyruvate [cytosol] + Trehalose 6-phosphate [cytosol]
   Genes: ILYOP_RS03790 and ILYOP_RS08725

14. Na+/glutamate symport
   L-Glutamate [extracellular space] + Na+ [extracellular space] <-> L-Glutamate [cytosol] + Na+ [cytosol]
   Genes: ILYOP_RS00415 and ILYOP_RS04950 and ILYOP_RS12750 and ILYOP_RS02855

15. nonpolar-amino-acid-transporting ATPase, EC 3.6.3.22
   H2O [cytosol] + ATP [cytosol] + L-Leucine [extracellular space] -> ADP [cytosol] + Phosphate [cytosol] + H+ [cytosol] + L-Leucine [cytosol]
   Genes: ILYOP_RS02190 or ILYOP_RS02170 or ILYOP_RS02180 or ILYOP_RS02185 or ILYOP_RS02175

16. nonpolar-amino-acid-transporting ATPase, EC 3.6.3.22
   H2O [cytosol] + ATP [cytosol] + L-Methionine [extracellular space] -> ADP [cytosol] + Phosphate [cytosol] + L-Methionine [cytosol] + H+ [cytosol]
   Genes: ILYOP_RS10250 and ILYOP_RS06015 and ILYOP_RS06020

17. ethanesulfonate transport via ABC system
   H2O [cytosol] + ATP [cytosol] + ethanesulfonate [extracellular space] -> ADP [cytosol] + Phosphate [cytosol] + H+ [cytosol] + ethanesulfonate [cytosol]
   Genes: ILYOP_RS13570

18. ATP phosphohydrolase (taurine-importing), EC 3.6.3.36, 3.A.1.17.-
   H2O [cytosol] + ATP [cytosol] + Taurine [extracellular space] -> ADP [cytosol] + Phosphate [cytosol] + H+ [cytosol] + Taurine [cytosol]
   Genes: ILYOP_RS13570

19. 2-dehydro-3-deoxy-D-gluconate transport via proton symport, reversible
   H+ [extracellular space] + 2-keto-3-deoxygluconate [extracellular space] <-> H+ [cytosol] + 2-keto-3-deoxygluconate [cytosol]
   Genes: ILYOP_RS00430

20. spermidine transport via ABC system, EC 3.6.3.31
   H2O [cytosol] + ATP [cytosol] + Spermidine [extracellular space] -> ADP [cytosol] + Phosphate [cytosol] + H+ [cytosol] + Spermidine [cytosol]
   Genes: ILYOP_RS03720 and ILYOP_RS03705 and ILYOP_RS03715 and ILYOP_RS03710

21. Pantothenate sodium symporter
   PAN [extracellular space] + Na+ [extracellular space] <-> PAN [cytosol] + Na+ [cytosol]
   Genes: ILYOP_RS05725

22. D-methionine transport via ABC system, EC 7.4.2.j
   H2O [cytosol] + ATP [cytosol] + D-Methionine [extracellular space] -> ADP [cytosol] + Phosphate [cytosol] + H+ [cytosol] + D-Methionine [cytosol]
   Genes: ILYOP_RS10250 and ILYOP_RS06015 and ILYOP_RS06020

23. putrescine transport via ABC system, EC 3.6.3.31
   H2O [cytosol] + ATP [cytosol] + Putrescine [extracellular space] -> ADP [cytosol] + Phosphate [cytosol] + H+ [cytosol] + Putrescine [cytosol]
   Genes: ILYOP_RS03720 and ILYOP_RS03705 and ILYOP_RS03715 and ILYOP_RS03710

24. ATP phosphohydrolase (disaccharide-importing), EC 3.6.3.18
   H2O [cytosol] + ATP [cytosol] + Amylotriose [extracellular space] -> ADP [cytosol] + Phosphate [cytosol] + H+ [cytosol] + Amylotriose [cytosol]
   Genes: ILYOP_RS11410

25. Maltose-ABC transport, EC 3.6.3.18, 3.6.3.19, 3.A.1.1.-
   H2O [cytosol] + ATP [cytosol] + Maltose [extracellular space] -> ADP [cytosol] + Phosphate [cytosol] + H+ [cytosol] + Maltose [cytosol]
   Genes: ILYOP_RS11410

26. acetoacetate transport via proton symport
   H+ [extracellular space] + Acetoacetate [extracellular space] <-> H+ [cytosol] + Acetoacetate [cytosol]
   Genes: ILYOP_RS00755 and ILYOP_RS10785

27. Butyrate transport via proton symport, reversible
   H+ [extracellular space] + Butyrate [extracellular space] <-> H+ [cytosol] + Butyrate [cytosol]
   Genes: ILYOP_RS00755 and ILYOP_RS10785

28. Isethionate transport via ABC system
   H2O [cytosol] + ATP [cytosol] + Isethionate [extracellular space] -> ADP [cytosol] + Phosphate [cytosol] + H+ [cytosol] + Isethionate [cytosol]
   Genes: ILYOP_RS13570

29. butanesulfonate transport via ABC system
   H2O [cytosol] + ATP [cytosol] + butanesulfonate [extracellular space] -> ADP [cytosol] + Phosphate [cytosol] + H+ [cytosol] + butanesulfonate [cytosol]
   Genes: ILYOP_RS13570

30. Glycine betaine transport via ABC system, EC 3.A.1.12.-
   H2O [cytosol] + ATP [cytosol] + BET [extracellular space] -> ADP [cytosol] + Phosphate [cytosol] + H+ [cytosol] + BET [cytosol]
   Genes: ILYOP_RS08690 and ILYOP_RS08695 and ILYOP_RS02825 and ILYOP_RS02820

31. formate transport in via proton symport
   Formate [extracellular space] + H+ [extracellular space] <-> Formate [cytosol] + H+ [cytosol]
   Genes: ILYOP_RS11135

32. nonpolar-amino-acid-transporting ATPase, EC 3.6.3.22
   H2O [cytosol] + ATP [cytosol] + L-Proline [extracellular space] -> ADP [cytosol] + Phosphate [cytosol] + H+ [cytosol] + L-Proline [cytosol]
   Genes: ILYOP_RS08690 and ILYOP_RS08695 and ILYOP_RS02825 and ILYOP_RS02820

33. manganese transport in via proton symport, EC 2.A.55.-.-
   Mn2+ [extracellular space] + H+ [extracellular space] -> Mn2+ [cytosol] + H+ [cytosol]
   Genes: ILYOP_RS05785

34. monosaccharide-transporting ATPase, EC 3.6.3.17
   H2O [cytosol] + ATP [cytosol] + D-Ribose [extracellular space] -> ADP [cytosol] + Phosphate [cytosol] + H+ [cytosol] + D-Ribose [cytosol]
   Genes: ILYOP_RS10805 and ILYOP_RS01740 and ILYOP_RS00735 and ILYOP_RS01750 and ILYOP_RS01735 and ILYOP_RS10800 and ILYOP_RS01745

35. sulfoacetate transport via ABC system
   H2O [cytosol] + ATP [cytosol] + Sulfoacetate [extracellular space] -> ADP [cytosol] + Phosphate [cytosol] + H+ [cytosol] + Sulfoacetate [cytosol]
   Genes: ILYOP_RS13570

36. maltohexaose transport via ABC system
   H2O [cytosol] + ATP [cytosol] + Maltohexaose [extracellular space] -> ADP [cytosol] + Phosphate [cytosol] + H+ [cytosol] + Maltohexaose [cytosol]
   Genes: ILYOP_RS11410

37. nonpolar-amino-acid-transporting ATPase, EC 3.6.3.22
   H2O [cytosol] + ATP [cytosol] + L-Isoleucine [extracellular space] -> ADP [cytosol] + Phosphate [cytosol] + H+ [cytosol] + L-Isoleucine [cytosol]
   Genes: ILYOP_RS02190 or ILYOP_RS02170 or ILYOP_RS02180 or ILYOP_RS02185 or ILYOP_RS02175

38. methanesulfonate transport via ABC system
   H2O [cytosol] + ATP [cytosol] + methanesulfonate [extracellular space] -> ADP [cytosol] + Phosphate [cytosol] + H+ [cytosol] + methanesulfonate [cytosol]
   Genes: ILYOP_RS13570

39. nonpolar-amino-acid-transporting ATPase, EC 3.6.3.22
   H2O [cytosol] + ATP [cytosol] + L-Valine [extracellular space] -> ADP [cytosol] + Phosphate [cytosol] + H+ [cytosol] + L-Valine [cytosol]
   Genes: ILYOP_RS02190 or ILYOP_RS02170 or ILYOP_RS02180 or ILYOP_RS02185 or ILYOP_RS02175

40. thiamine transport via ABC system, EC 7.6.2.p
   H2O [cytosol] + ATP [cytosol] + Thiamin [extracellular space] -> ADP [cytosol] + Phosphate [cytosol] + H+ [cytosol] + Thiamin [cytosol]
   Genes: ILYOP_RS06835 or (ILYOP_RS08140 and ILYOP_RS15190 and ILYOP_RS08150)